Pathway: Biosynthesis of amino acids - Erythrobacter sp. BLCC-B19
KEGG pathway erq01230
Organism: Erythrobacter sp. BLCC-B19 (Prokaryotes > Bacteria > Alphaproteobacteria > Erythrobacter)
The steps and any description are KEGG's general ones. This genome's genes are matched to them by orthology.
Only part of this genome's gene assignments is listed here.
Class: Pathway map

Valine/isoleucine biosynthesis, pyruvate => valine / 2-oxobutanoate => isoleucine (module M00019, complete in this genome)
1) Pyruvate => (S)-2-Acetolactate. (S)-2-Acetolactate + CO2 <=> 2 Pyruvate (R00226, EC 2.2.1.6). Catalysed by acetolactate synthase I/II/III large subunit: ilvB (PS060_13400), PS060_15945, PS060_16525; acetolactate synthase I/III small subunit: ilvN (PS060_13395).
2) (S)-2-Acetolactate <=> 3-Hydroxy-3-methyl-2-oxobutanoic acid (R05071, EC 1.1.1.86). Catalysed by ketol-acid reductoisomerase: ilvC (PS060_13390).
3) 3-Hydroxy-3-methyl-2-oxobutanoic acid => (R)-2,3-Dihydroxy-3-methylbutanoate. (R)-2,3-Dihydroxy-3-methylbutanoate + NADP+ <=> 3-Hydroxy-3-methyl-2-oxobutanoic acid + NADPH + H+ (R04440, EC 1.1.1.86). Catalysed by ketol-acid reductoisomerase: ilvC.
Alternative to steps 2-3: (S)-2-Acetolactate => (R)-2,3-Dihydroxy-3-methylbutanoate. (R)-2,3-Dihydroxy-3-methylbutanoate + NADP+ <=> (S)-2-Acetolactate + NADPH + H+ (R04439, EC 1.1.1.86). Catalysed by ketol-acid reductoisomerase: ilvC.
4) (R)-2,3-Dihydroxy-3-methylbutanoate => 3-Methyl-2-oxobutanoic acid. (R)-2,3-Dihydroxy-3-methylbutanoate <=> 3-Methyl-2-oxobutanoic acid + H2O (R04441, EC 4.2.1.9). Catalysed by dihydroxy-acid dehydratase: ilvD (PS060_13235).
5) 3-Methyl-2-oxobutanoic acid <=> L-Valine. Reaction R01214.
6) New starting compound: 2-Oxobutanoate => (S)-2-Aceto-2-hydroxybutanoate. Pyruvate + 2-Oxobutanoate <=> (S)-2-Aceto-2-hydroxybutanoate + CO2 (R08648, EC 2.2.1.6). Catalysed by acetolactate synthase I/II/III large subunit: ilvB, PS060_15945, PS060_16525; acetolactate synthase I/III small subunit: ilvN.
7) (S)-2-Aceto-2-hydroxybutanoate <=> (R)-3-Hydroxy-3-methyl-2-oxopentanoate (R05069, EC 1.1.1.86). Catalysed by ketol-acid reductoisomerase: ilvC.
8) (R)-3-Hydroxy-3-methyl-2-oxopentanoate => (R)-2,3-Dihydroxy-3-methylpentanoate. (R)-2,3-Dihydroxy-3-methylpentanoate + NADP+ <=> (R)-3-Hydroxy-3-methyl-2-oxopentanoate + NADPH + H+ (R05068, EC 1.1.1.86). Catalysed by ketol-acid reductoisomerase: ilvC.
9) (R)-2,3-Dihydroxy-3-methylpentanoate => (S)-3-Methyl-2-oxopentanoic acid. (R)-2,3-Dihydroxy-3-methylpentanoate <=> (S)-3-Methyl-2-oxopentanoic acid + H2O (R05070, EC 4.2.1.9). Catalysed by dihydroxy-acid dehydratase: ilvD.
10) (S)-3-Methyl-2-oxopentanoic acid <=> L-Isoleucine. Reaction R02199.

Lysine biosynthesis, succinyl-DAP pathway, aspartate => lysine (module M00016, complete in this genome)
1) L-Aspartate => 4-Phospho-L-aspartate. Reaction R00480.
2) 4-Phospho-L-aspartate => L-Aspartate 4-semialdehyde. L-Aspartate 4-semialdehyde + Orthophosphate + NADP+ <=> 4-Phospho-L-aspartate + NADPH + H+ (R02291, EC 1.2.1.11). Catalysed by aspartate-semialdehyde dehydrogenase: PS060_12740.
3) L-Aspartate 4-semialdehyde => (2S,4S)-4-Hydroxy-2,3,4,5-tetrahydrodipicolinate. L-Aspartate 4-semialdehyde + Pyruvate <=> (2S,4S)-4-Hydroxy-2,3,4,5-tetrahydrodipicolinate + H2O (R10147, EC 4.3.3.7). Catalysed by 4-hydroxy-tetrahydrodipicolinate synthase: dapA (PS060_12405).
4) (2S,4S)-4-Hydroxy-2,3,4,5-tetrahydrodipicolinate => 2,3,4,5-Tetrahydrodipicolinate. 2,3,4,5-Tetrahydrodipicolinate + NAD+ + H2O <=> (2S,4S)-4-Hydroxy-2,3,4,5-tetrahydrodipicolinate + NADH + H+ (R04198, EC 1.17.1.8). Catalysed by 4-hydroxy-tetrahydrodipicolinate reductase: dapB (PS060_02875). Alternatively: 2,3,4,5-Tetrahydrodipicolinate + NADP+ + H2O <=> (2S,4S)-4-Hydroxy-2,3,4,5-tetrahydrodipicolinate + NADPH + H+ (R04199, EC 1.17.1.8). Catalysed by 4-hydroxy-tetrahydrodipicolinate reductase: dapB.
5) 2,3,4,5-Tetrahydrodipicolinate => N-Succinyl-2-L-amino-6-oxoheptanedioate. Succinyl-CoA + 2,3,4,5-Tetrahydrodipicolinate + H2O <=> CoA + N-Succinyl-2-L-amino-6-oxoheptanedioate (R04365, EC 2.3.1.117). Catalysed by 2,3,4,5-tetrahydropyridine-2,6-dicarboxylate N-succinyltransferase: dapD (PS060_09100).
6) N-Succinyl-2-L-amino-6-oxoheptanedioate => N-Succinyl-LL-2,6-diaminoheptanedioate. Reaction R04475.
7) N-Succinyl-LL-2,6-diaminoheptanedioate => LL-2,6-Diaminoheptanedioate. N-Succinyl-LL-2,6-diaminoheptanedioate + H2O <=> Succinate + LL-2,6-Diaminoheptanedioate (R02734, EC 3.5.1.18). Catalysed by succinyl-diaminopimelate desuccinylase: dapE (PS060_02915).
8) LL-2,6-Diaminoheptanedioate <=> meso-2,6-Diaminoheptanedioate (R02735, EC 5.1.1.7). Catalysed by diaminopimelate epimerase: dapF (PS060_15965).
9) meso-2,6-Diaminoheptanedioate => L-Lysine. meso-2,6-Diaminoheptanedioate <=> L-Lysine + CO2 (R00451, EC 4.1.1.20). Catalysed by diaminopimelate decarboxylase: lysA (PS060_10565).

Histidine biosynthesis, PRPP => histidine (module M00026, complete in this genome)
1) 5-Phospho-alpha-D-ribose 1-diphosphate => 1-(5-Phospho-D-ribosyl)-ATP. 1-(5-Phospho-D-ribosyl)-ATP + Diphosphate <=> ATP + 5-Phospho-alpha-D-ribose 1-diphosphate (R01071, EC 2.4.2.17). Catalysed by ATP phosphoribosyltransferase: hisG (PS060_11060).
2) 1-(5-Phospho-D-ribosyl)-ATP => Phosphoribosyl-AMP. Reaction R04035.
3) Phosphoribosyl-AMP => 5-(5-Phospho-D-ribosylaminoformimino)-1-(5-phosphoribosyl)-imidazole-4-carboxamide. Phosphoribosyl-AMP + H2O <=> 5-(5-Phospho-D-ribosylaminoformimino)-1-(5-phosphoribosyl)-imidazole-4-carboxamide (R04037, EC 3.5.4.19). Catalysed by phosphoribosyl-AMP cyclohydrolase: hisI (PS060_13785).
4) 5-(5-Phospho-D-ribosylaminoformimino)-1-(5-phosphoribosyl)-imidazole-4-carboxamide <=> N-(5'-Phospho-D-1'-ribulosylformimino)-5-amino-1-(5''-phospho-D-ribosyl)-4-imidazolecarboxamide (R04640, EC 5.3.1.16). Catalysed by phosphoribosylformimino-5-aminoimidazole carboxamide ribotide isomerase: hisA (PS060_09175).
5) N-(5'-Phospho-D-1'-ribulosylformimino)-5-amino-1-(5''-phospho-D-ribosyl)-4-imidazolecarboxamide => D-erythro-1-(Imidazol-4-yl)glycerol 3-phosphate. N-(5'-Phospho-D-1'-ribulosylformimino)-5-amino-1-(5''-phospho-D-ribosyl)-4-imidazolecarboxamide + L-Glutamine <=> D-erythro-1-(Imidazol-4-yl)glycerol 3-phosphate + 1-(5'-Phosphoribosyl)-5-amino-4-imidazolecarboxamide + L-Glutamate (R04558, EC 4.3.2.10). Catalysed by imidazole glycerol-phosphate synthase subunit HisF: hisF (PS060_09185); imidazole glycerol-phosphate synthase subunit HisH: hisH (PS060_09170).
6) D-erythro-1-(Imidazol-4-yl)glycerol 3-phosphate => 3-(Imidazol-4-yl)-2-oxopropyl phosphate. D-erythro-1-(Imidazol-4-yl)glycerol 3-phosphate <=> 3-(Imidazol-4-yl)-2-oxopropyl phosphate + H2O (R03457, EC 4.2.1.19). Catalysed by imidazoleglycerol-phosphate dehydratase: hisB (PS060_09165).
7) 3-(Imidazol-4-yl)-2-oxopropyl phosphate => L-Histidinol phosphate. Reaction R03243.
8) L-Histidinol phosphate => L-Histidinol. L-Histidinol phosphate + H2O <=> L-Histidinol + Orthophosphate (R03013, EC 3.1.3.15). Catalysed by histidinol-phosphatase: hisN (PS060_10205).
9) L-Histidinol => L-Histidinal. L-Histidinol + NAD+ <=> L-Histidinal + NADH + H+ (R03012, EC 1.1.1.23). Catalysed by histidinol dehydrogenase: hisD (PS060_11055).
10) L-Histidinal => L-Histidine. L-Histidinal + H2O + NAD+ <=> L-Histidine + NADH + H+ (R01163, EC 1.1.1.23). Catalysed by histidinol dehydrogenase: hisD.

Glycolysis, core module involving three-carbon compounds (module M00002, complete in this genome)
1) Glycerone phosphate <=> D-Glyceraldehyde 3-phosphate. D-Glyceraldehyde 3-phosphate <=> Glycerone phosphate (R01015, EC 5.3.1.1). Catalysed by triosephosphate isomerase (TIM): tpiA (PS060_14300).
2) D-Glyceraldehyde 3-phosphate <=> 3-Phospho-D-glyceroyl phosphate. D-Glyceraldehyde 3-phosphate + Orthophosphate + NAD+ <=> 3-Phospho-D-glyceroyl phosphate + NADH + H+ (R01061, EC 1.2.1.12). Catalysed by glyceraldehyde 3-phosphate dehydrogenase (phosphorylating): gap (PS060_14815), gap (PS060_15865).
3) 3-Phospho-D-glyceroyl phosphate <=> 3-Phospho-D-glycerate. Reaction R01512.
4) 3-Phospho-D-glycerate <=> 2-Phospho-D-glycerate. 2-Phospho-D-glycerate <=> 3-Phospho-D-glycerate (R01518, EC 5.4.2.11). Catalysed by 2,3-bisphosphoglycerate-dependent phosphoglycerate mutase: gpmA (PS060_06090).
5) 2-Phospho-D-glycerate <=> Phosphoenolpyruvate. 2-Phospho-D-glycerate <=> Phosphoenolpyruvate + H2O (R00658, EC 4.2.1.11). Catalysed by enolase 1/2/3: eno (PS060_13605).
6) Phosphoenolpyruvate => Pyruvate. ATP + Pyruvate <=> ADP + Phosphoenolpyruvate (R00200, EC 2.7.1.40). Catalysed by pyruvate kinase: pyk (PS060_03510).

Pentose phosphate pathway, non-oxidative phase, fructose-6P => ribose-5P (module M00007, complete in this genome)
1) D-Fructose 6-phosphate + D-Glyceraldehyde 3-phosphate <=> D-Erythrose 4-phosphate + D-Xylulose 5-phosphate (R01067, EC 2.2.1.1). Catalysed by transketolase: tkt (PS060_14820).
2) D-Erythrose 4-phosphate + D-Fructose 6-phosphate <=> Sedoheptulose 7-phosphate + D-Glyceraldehyde 3-phosphate. Sedoheptulose 7-phosphate + D-Glyceraldehyde 3-phosphate <=> D-Erythrose 4-phosphate + D-Fructose 6-phosphate (R08575, EC 2.2.1.2). Catalysed by transaldolase: fsa (PS060_16550).
3) Sedoheptulose 7-phosphate + D-Glyceraldehyde 3-phosphate <=> D-Ribose 5-phosphate + D-Xylulose 5-phosphate (R01641, EC 2.2.1.1). Catalysed by transketolase: tkt.
4) D-Xylulose 5-phosphate <=> D-Ribulose 5-phosphate. D-Ribulose 5-phosphate <=> D-Xylulose 5-phosphate (R01529, EC 5.1.3.1). Catalysed by ribulose-phosphate 3-epimerase: rpe (PS060_05210).
5) D-Ribulose 5-phosphate <=> D-Ribose 5-phosphate. D-Ribose 5-phosphate <=> D-Ribulose 5-phosphate (R01056, EC 5.3.1.6). Catalysed by ribose 5-phosphate isomerase B: PS060_13530.

Shikimate pathway, phosphoenolpyruvate + erythrose-4P => chorismate (module M00022, complete in this genome)
1) Phosphoenolpyruvate + D-Erythrose 4-phosphate => 2-Dehydro-3-deoxy-D-arabino-heptonate 7-phosphate. Phosphoenolpyruvate + D-Erythrose 4-phosphate + H2O <=> 2-Dehydro-3-deoxy-D-arabino-heptonate 7-phosphate + Orthophosphate (R01826, EC 2.5.1.54). Catalysed by 3-deoxy-7-phosphoheptulonate synthase: PS060_16295.
2) 2-Dehydro-3-deoxy-D-arabino-heptonate 7-phosphate => 3-Dehydroquinate. 2-Dehydro-3-deoxy-D-arabino-heptonate 7-phosphate <=> 3-Dehydroquinate + Orthophosphate (R03083, EC 4.2.3.4). Catalysed by 3-dehydroquinate synthase: aroB (PS060_15150).
3) 3-Dehydroquinate => 3-Dehydroshikimate. Reaction R03084.
4) 3-Dehydroshikimate => Shikimate. Reaction R02413.
5) Shikimate => Shikimate 3-phosphate. Reaction R02412.
6) Shikimate 3-phosphate => 5-O-(1-Carboxyvinyl)-3-phosphoshikimate. Phosphoenolpyruvate + Shikimate 3-phosphate <=> Orthophosphate + 5-O-(1-Carboxyvinyl)-3-phosphoshikimate (R03460, EC 2.5.1.19). Catalysed by 3-phosphoshikimate 1-carboxyvinyltransferase: aroA (PS060_12675).
7) 5-O-(1-Carboxyvinyl)-3-phosphoshikimate => Chorismate. 5-O-(1-Carboxyvinyl)-3-phosphoshikimate <=> Chorismate + Orthophosphate (R01714, EC 4.2.3.5). Catalysed by chorismate synthase: aroC (PS060_07920).

Tryptophan biosynthesis, chorismate => tryptophan (module M00023, complete in this genome)
1) Chorismate => Anthranilate. Chorismate + Ammonia <=> Anthranilate + Pyruvate + H2O (R00985, EC 4.1.3.27). Catalysed by anthranilate synthase component I: PS060_14310. Alternatively: Chorismate + L-Glutamine <=> Anthranilate + Pyruvate + L-Glutamate (R00986, EC 4.1.3.27). Catalysed by anthranilate synthase component I: PS060_14310.
2) Anthranilate => N-(5-Phospho-D-ribosyl)anthranilate. Reaction R01073.
3) N-(5-Phospho-D-ribosyl)anthranilate => 1-(2-Carboxyphenylamino)-1-deoxy-D-ribulose 5-phosphate. Reaction R03509.
4) 1-(2-Carboxyphenylamino)-1-deoxy-D-ribulose 5-phosphate => Indoleglycerol phosphate. 1-(2-Carboxyphenylamino)-1-deoxy-D-ribulose 5-phosphate <=> Indoleglycerol phosphate + CO2 + H2O (R03508, EC 4.1.1.48). Catalysed by indole-3-glycerol phosphate synthase: trpC (PS060_14330).
5) Indoleglycerol phosphate => L-Tryptophan. L-Serine + Indoleglycerol phosphate <=> L-Tryptophan + D-Glyceraldehyde 3-phosphate + H2O (R02722, EC 4.2.1.20). Catalysed by tryptophan synthase alpha chain: trpA (PS060_12535).

Citrate cycle, first carbon oxidation, oxaloacetate => 2-oxoglutarate (module M00010, complete in this genome)
1) Oxaloacetate + Acetyl-CoA => Citrate. Citrate + CoA <=> Acetyl-CoA + H2O + Oxaloacetate (R00351, EC 2.3.3.1). Catalysed by citrate synthase: PS060_03835, PS060_14360.
2) Citrate => Isocitrate. Citrate <=> cis-Aconitate + H2O (R01325, EC 4.2.1.3). Catalysed by aconitate hydratase A / 2-methylisocitrate dehydratase: acnA (PS060_07950). Then: Isocitrate <=> cis-Aconitate + H2O (R01900, EC 4.2.1.3). Catalysed by aconitate hydratase A / 2-methylisocitrate dehydratase: acnA. Alternatively: Citrate <=> Isocitrate (R01324, EC 4.2.1.3). Catalysed by aconitate hydratase A / 2-methylisocitrate dehydratase: acnA.
3) Isocitrate => 2-Oxoglutarate. Isocitrate + NADP+ <=> Oxalosuccinate + NADPH + H+ (R01899, EC 1.1.1.42). Catalysed by isocitrate dehydrogenase: PS060_12455. Then: Oxalosuccinate <=> 2-Oxoglutarate + CO2 (R00268, EC 1.1.1.42). Catalysed by isocitrate dehydrogenase: PS060_12455. Alternatively: Isocitrate + NADP+ <=> 2-Oxoglutarate + CO2 + NADPH + H+ (R00267, EC 1.1.1.42). Catalysed by isocitrate dehydrogenase: PS060_12455.

Threonine biosynthesis, aspartate => homoserine => threonine (module M00018, partly present)
1) L-Aspartate => 4-Phospho-L-aspartate. Reaction R00480.
2) 4-Phospho-L-aspartate => L-Aspartate 4-semialdehyde. Reaction R02291 (PS060_12740), as in step 2 of module M00016.
3) L-Aspartate 4-semialdehyde => L-Homoserine. Reaction R01773 or R01775.
4) L-Homoserine => O-Phospho-L-homoserine. ATP + L-Homoserine <=> ADP + O-Phospho-L-homoserine (R01771, EC 2.7.1.39). Catalysed by homoserine kinase type II: PS060_10025.
5) O-Phospho-L-homoserine => L-Threonine. O-Phospho-L-homoserine + H2O <=> L-Threonine + Orthophosphate (R01466, EC 4.2.3.1). Catalysed by threonine synthase: thrC (PS060_11225).

Isoleucine biosynthesis, pyruvate => 2-oxobutanoate (module M00535, partly present)
1) Pyruvate => (R)-2-Methylmalate. Reaction R07399.
2) (R)-2-Methylmalate => 2-Methylmaleate. (R)-2-Methylmalate <=> 2-Methylmaleate + H2O (R03896, EC 4.2.1.35). Catalysed by 3-isopropylmalate/(R)-2-methylmalate dehydratase large subunit: PS060_00755, leuC (PS060_01345); 3-isopropylmalate/(R)-2-methylmalate dehydratase small subunit: leuD (PS060_00760), leuD (PS060_01360).
3) 2-Methylmaleate => D-erythro-3-Methylmalate. 2-Methylmaleate + H2O <=> D-erythro-3-Methylmalate (R03898, EC 4.2.1.35). Catalysed by 3-isopropylmalate/(R)-2-methylmalate dehydratase large subunit: PS060_00755, leuC; 3-isopropylmalate/(R)-2-methylmalate dehydratase small subunit: leuD.
4) D-erythro-3-Methylmalate => 2-Oxobutanoate. 2-Oxobutanoate + CO2 + NADH + H+ <=> D-erythro-3-Methylmalate + NAD+ (R00994, EC 1.1.1.85). Catalysed by 3-isopropylmalate dehydrogenase: leuB (PS060_11940).

Serine biosynthesis, glycerate-3P => serine (module M00020, partly present)
1) 3-Phospho-D-glycerate <=> 3-Phosphonooxypyruvate. 3-Phospho-D-glycerate + NAD+ <=> 3-Phosphonooxypyruvate + NADH + H+ (R01513, EC 1.1.1.95). Catalysed by D-3-phosphoglycerate dehydrogenase / 2-oxoglutarate reductase: serA (PS060_10515).
2) 3-Phosphonooxypyruvate <=> O-Phospho-L-serine. Reaction R04173.
3) O-Phospho-L-serine => L-Serine. O-Phospho-L-serine + H2O <=> L-Serine + Orthophosphate (R00582, EC 3.1.3.3). Catalysed by phosphoserine phosphatase: serB (PS060_13410).

Arginine biosynthesis, ornithine => arginine (module M00844, partly present)
1) Carbamoyl phosphate + L-Ornithine => L-Citrulline. Carbamoyl phosphate + L-Ornithine <=> Orthophosphate + L-Citrulline (R01398, EC 2.1.3.3). Catalysed by ornithine carbamoyltransferase: argF (PS060_04960).
2) L-Citrulline + L-Aspartate => N-(L-Arginino)succinate. Reaction R01954.
3) N-(L-Arginino)succinate => L-Arginine + Fumarate. N-(L-Arginino)succinate <=> Fumarate + L-Arginine (R01086, EC 4.3.2.1). Catalysed by argininosuccinate lyase: argH (PS060_10575).

Further reactions
L-Cystathionine => L-Homocysteine. L-Cystathionine + H2O <=> L-Homocysteine + Ammonia + Pyruvate (R01286, EC 4.4.1.13). Catalysed by cysteine-S-conjugate beta-lyase: metC (PS060_10435).
N-Acetyl-L-glutamate => N-Acetyl-L-glutamate 5-phosphate. ATP + N-Acetyl-L-glutamate <=> ADP + N-Acetyl-L-glutamate 5-phosphate (R02649, EC 2.7.2.8). Catalysed by acetylglutamate kinase: argB (PS060_07165).
N-Acetyl-L-glutamate 5-phosphate => N-Acetyl-L-glutamate 5-semialdehyde. N-Acetyl-L-glutamate 5-semialdehyde + Orthophosphate + NADP+ <=> N-Acetyl-L-glutamate 5-phosphate + NADPH + H+ (R03443, EC 1.2.1.38). Catalysed by N-acetyl-gamma-glutamyl-phosphate reductase: argC (PS060_10145).
L-Methionine => S-Adenosyl-L-methionine. Orthophosphate + Diphosphate + S-Adenosyl-L-methionine <=> ATP + L-Methionine + H2O (R00177, EC 2.5.1.6). Catalysed by S-adenosylmethionine synthetase: metK (PS060_06230).
D-Fructose 1,6-bisphosphate <=> D-Glyceraldehyde 3-phosphate. D-Fructose 1,6-bisphosphate <=> Glycerone phosphate + D-Glyceraldehyde 3-phosphate (R01068, EC 4.1.2.13). Catalysed by fructose-bisphosphate aldolase, class I: PS060_14795.
L-Glutamate => L-Glutamyl 5-phosphate. ATP + L-Glutamate <=> ADP + L-Glutamyl 5-phosphate (R00239, EC 2.7.2.11). Catalysed by glutamate 5-kinase: proB (PS060_10385).
Phenylpyruvate => L-Phenylalanine. L-Phenylalanine + 2-Oxoglutarate <=> Phenylpyruvate + L-Glutamate (R00694, EC 2.6.1.57). Catalysed by aromatic-amino-acid transaminase: PS060_02635.
3-(4-Hydroxyphenyl)pyruvate => L-Tyrosine. L-Tyrosine + 2-Oxoglutarate <=> 3-(4-Hydroxyphenyl)pyruvate + L-Glutamate (R00734, EC 2.6.1.57). Catalysed by aromatic-amino-acid transaminase: PS060_02635.
Prephenate => L-Arogenate. Oxaloacetate + L-Arogenate <=> L-Aspartate + Prephenate (R01731, EC 2.6.1.57). Catalysed by aromatic-amino-acid transaminase: PS060_02635.
D-Ribose 5-phosphate => 5-Phospho-alpha-D-ribose 1-diphosphate. ATP + D-Ribose 5-phosphate <=> AMP + 5-Phospho-alpha-D-ribose 1-diphosphate (R01049, EC 2.7.6.1). Catalysed by ribose-phosphate pyrophosphokinase: PS060_10220.
3-Methyl-2-oxobutanoic acid => alpha-Isopropylmalate. alpha-Isopropylmalate + CoA <=> Acetyl-CoA + 3-Methyl-2-oxobutanoic acid + H2O (R01213, EC 2.3.3.13). Catalysed by 2-isopropylmalate synthase: leuA (PS060_13365).
alpha-Isopropylmalate => (2R,3S)-3-Isopropylmalate. (2R,3S)-3-Isopropylmalate <=> alpha-Isopropylmalate (R10170, EC 4.2.1.33). Catalysed by 3-isopropylmalate/(R)-2-methylmalate dehydratase large subunit: PS060_00755, leuC; 3-isopropylmalate/(R)-2-methylmalate dehydratase small subunit: leuD.
(2R,3S)-3-Isopropylmalate => 4-Methyl-2-oxopentanoate. (2R,3S)-3-Isopropylmalate + NAD+ <=> 4-Methyl-2-oxopentanoate + CO2 + NADH + H+ (R10052, EC 1.1.1.85). Catalysed by 3-isopropylmalate dehydrogenase: leuB.
L-Glutamate => L-Glutamine. ATP + L-Glutamate + Ammonia <=> ADP + Orthophosphate + L-Glutamine (R00253, EC 6.3.1.2). Catalysed by glutamine synthetase: glnA (PS060_10135).
L-Glutamine => L-Glutamate. 2 L-Glutamate + NADP+ <=> L-Glutamine + 2-Oxoglutarate + NADPH + H+ (R00114, EC 1.4.1.13). Catalysed by glutamate synthase (NADPH) large chain: gltB (PS060_15345).
Glycine <=> L-Serine. 5,10-Methylenetetrahydrofolate + Glycine + H2O <=> Tetrahydrofolate + L-Serine (R00945, EC 2.1.2.1). Catalysed by glycine hydroxymethyltransferase: PS060_13525.
L-Phenylalanine => L-Tyrosine. Tetrahydrobiopterin + L-Phenylalanine + Oxygen <=> Dihydrobiopterin + L-Tyrosine + H2O (R01795, EC 1.14.16.1). Catalysed by phenylalanine-4-hydroxylase: phhA (PS060_06685).
L-Histidinol => L-Histidine. L-Histidinol + 2 NAD+ + H2O <=> L-Histidine + 2 NADH + 2 H+ (R01158, EC 1.1.1.23). Catalysed by histidinol dehydrogenase: hisD.

Modules complete in this genome
Valine/isoleucine biosynthesis, pyruvate => valine / 2-oxobutanoate => isoleucine (M00019)
Shikimate pathway, phosphoenolpyruvate + erythrose-4P => chorismate (M00022)
Tryptophan biosynthesis, chorismate => tryptophan (M00023)
Phenylalanine biosynthesis, chorismate => phenylpyruvate => phenylalanine (M00024)
Histidine biosynthesis, PRPP => histidine (M00026)
Ornithine biosynthesis, glutamate => ornithine (M00028)
Citrate cycle, first carbon oxidation, oxaloacetate => 2-oxoglutarate (M00010)
Glycolysis, core module involving three-carbon compounds (M00002)
PRPP biosynthesis, ribose-5P => PRPP (M00005)
Pentose phosphate pathway, non-oxidative phase, fructose-6P => ribose-5P (M00007)
Proline biosynthesis, glutamate => proline (M00015)
Lysine biosynthesis, succinyl-DAP pathway, aspartate => lysine (M00016)
Isoleucine biosynthesis, threonine => 2-oxobutanoate => isoleucine (M00570)
Leucine biosynthesis, 2-oxoisovalerate => 2-oxoisocaproate (M00432)
